AGORA 1.03 Helicobacter pylori 26695: Tyrosine metabolism
Organism: Helicobacter pylori 26695
3 reactions and 1 gene.

1. prephenate dehydrogenase, EC 1.3.1.12
   NAD+ + Prephenate => 3-(4-hydroxyphenyl)pyruvate + CO2 + NADH  (cytosol)
   Genes: 85962.8.peg.1445

2. Tyrosine Transaminase, EC 2.6.1.1, 2.6.1.5, 2.6.1.57
   2-Oxoglutarate + L-tyrosine <=> 3-(4-hydroxyphenyl)pyruvate + L-glutamate(1-)  (cytosol)

3. PrephenateNADP+ oxidoreductase(decarboxylating), EC 1.3.1.13
   NADP+ + Prephenate => 3-(4-hydroxyphenyl)pyruvate + CO2 + NADPH  (cytosol)
   Genes: 85962.8.peg.1445